AGORA2 Coprococcus nov ERR2221394: Tryptophan metabolism
Organism: Coprococcus nov ERR2221394
7 reactions and 5 genes.

1. anthranilate synthase (ANS), EC 4.1.3.27
   chorismate + L-glutamine → anthranilate + L-glutamate + H+ + Pyruvate  (cytosol)
   MetaNetX MNXR32743

2. anthranilate phosphoribosyltransferase (ANPRT), EC 2.4.2.18
   anthranilate + 5-Phospho-alpha-D-ribose 1-diphosphate → Diphosphate + N-(5-Phospho-D-ribosyl)anthranilate  (cytosol)
   Genes: ERR2221394.contigs.RAST.CDS.3428
   MetaNetX MNXR68365

3. phosphoribosylanthranilate isomerase (PRAI), EC 5.3.1.24
   N-(5-Phospho-D-ribosyl)anthranilate ⇌ 1-(2-Carboxyphenylamino)-1-deoxy-D-ribulose 5-phosphate  (cytosol)
   Genes: ERR2221394.contigs.RAST.CDS.3426
   MetaNetX MNXR4422

4. indole-3-glycerol-phosphate synthase (IGPS), EC 4.1.1.48
   1-(2-Carboxyphenylamino)-1-deoxy-D-ribulose 5-phosphate + H+ → C-(3-Indolyl)-glycerol 3-phosphate + CO2 + H2O  (cytosol)
   Genes: ERR2221394.contigs.RAST.CDS.3427
   MetaNetX MNXR3091

5. tryptophan synthase (indoleglycerol phosphate) (TRPS1), EC 4.2.1.20
   C-(3-Indolyl)-glycerol 3-phosphate + L-serine → Glyceraldehyde 3-phosphate + H2O + L-tryptophan  (cytosol)
   Genes: ERR2221394.contigs.RAST.CDS.3425 and ERR2221394.contigs.RAST.CDS.3424
   MetaNetX MNXR7565

6. (1S,2R)-1-C-(indol-3-yl)glycerol 3-phosphate (TRPS3r), EC 4.2.1.20
   C-(3-Indolyl)-glycerol 3-phosphate ⇌ Glyceraldehyde 3-phosphate + Indole  (cytosol)
   Genes: ERR2221394.contigs.RAST.CDS.3424 and ERR2221394.contigs.RAST.CDS.3425
   MetaNetX MNXR9546

7. tryptophan synthase (indole) (TRPS2), EC 4.2.1.122, 4.2.1.20
   Indole + L-serine → H2O + L-tryptophan  (cytosol)
   Genes: ERR2221394.contigs.RAST.CDS.3425 and ERR2221394.contigs.RAST.CDS.3424